89014.75 (emmamglass/ProbioticsAndWomensHealth): Valine, leucine and isoleucine degradation
Organism: Blautia luti
5 reactions and 3 genes.
The model file names no subsystems; reactions are grouped by the subsystem or pathway that their identifiers have in BiGG, VMH, KEGG or MetaCyc, so a group may be only a fragment of its pathway.
Identifiers like gli:GLN3_04650 are KEGG genes, often of other species, which seem to stand in for this genome's matching genes.

- ATP + Propionyl-CoA + H2CO3 -> D-methylmalonyl-CoA + ADP + Phosphate + H+ in the cytosol. Propionyl-Coa Carboxylase (EC 6.4.1.3), encoded by gli:GLN3_04650.
- 2-Oxoglutarate + L-Valine <-> L-Glutamate + 3-Methyl-2-oxobutanoate in the cytosol. Valine Transaminase (EC 2.6.1.42, 2.6.1.6), encoded by rob:CK5_02980.
- L-Isoleucine + 2-Oxoglutarate <-> L-Glutamate + 3MOP in the cytosol. Isoleucine Transaminase (EC 2.6.1.42), encoded by rob:CK5_02980.
- L-Leucine + 2-Oxoglutarate <-> 4MOP + L-Glutamate in the cytosol. BRANCHED-CHAINAMINOTRANSFERLEU-RXN (EC 2.6.1.42, 2.6.1.6, 2.6.1.67), encoded by rob:CK5_02980.
- 3-Oxo-2-methylpropanoate + H2O + NAD <-> Methylmalonate + NADH + 2 H+ in the cytosol. (S)-Methylmalonate semialdehyde:NAD+ oxidoreductase (EC 1.2.1.3), encoded by rum:CK1_37570.

Genes: gli:GLN3_04650, rob:CK5_02980, rum:CK1_37570